Transport, Outer Membrane Porin in Lactobacillus parabrevis ATCC 53295 RODS DW
Subsystem of EMBL GEMs Lactobacillus parabrevis ATCC 53295 RODS DW, a genome-scale metabolic model of Lactobacillus parabrevis ATCC 53295 RODS DW. It holds 37 reactions.
The model file names no subsystems; reactions are grouped by the subsystem or pathway that their identifiers have in BiGG, VMH, KEGG or MetaCyc, so a group may be only a fragment of its pathway.

reaction | equation | compartment | EC | gene rule | PMID
12PPDRtex: (R)-Propane-1,2-diol transport via diffusion (extracellular to periplasm) | (R)-Propane-1,2-diol [extracellular space] <=> (R)-Propane-1,2-diol [periplasm] | several | - | - | -
23CAMPtex: 23cAMP transport via diffusion (extracellular to periplasm) | 2',3'-Cyclic AMP [extracellular space] <=> 2',3'-Cyclic AMP [periplasm] | several | - | - | -
23CCMPtex: 23cCMP transport via diffusion (extracellular to periplasm) | 2',3'-Cyclic CMP [extracellular space] <=> 2',3'-Cyclic CMP [periplasm] | several | - | - | -
23CGMPtex: 23cGMP transport via diffusion (extracellular to periplasm) | 2',3'-Cyclic GMP [extracellular space] <=> 2',3'-Cyclic GMP [periplasm] | several | - | - | -
23CUMPtex: 23cUMP transport via diffusion (extracellular to periplasm) | 2',3'-Cyclic UMP [extracellular space] <=> 2',3'-Cyclic UMP [periplasm] | several | - | - | -
ADEtex: Adenine transport via diffusion (extracellular to periplasm) | Adenine [extracellular space] <=> Adenine [periplasm] | several | - | - | -
AIRStex: Aminoimidazole riboside transport via diffusion extracellular to periplasm | Aminoimidazole-riboside [extracellular space] <=> Aminoimidazole-riboside [periplasm] | several | - | - | -
ALAALAtex: D-alanyl-D-alanine (DalaDala) transport via diffusion (extracellular to periplasm) | D-Alanyl-D-alanine [extracellular space] <=> D-Alanyl-D-alanine [periplasm] | several | - | - | -
ALAtex: L-alanine transport via diffusion (extracellular to periplasm) | L-Alanine [extracellular space] <=> L-Alanine [periplasm] | several | - | - | -
ALLTNtex: Allantoin transport via diffusion (extracellular to periplasm) | Allantoin [extracellular space] <=> Allantoin [periplasm] | several | - | - | -
ANHGMtex: GlcNAc-anhMurNAc transport via diffusion (extracellular to periplasm) | N-Acetyl-D-glucosamine(anhydrous)N-Acetylmuramic acid [extracellular space] <=> N-Acetyl-D-glucosamine(anhydrous)N-Acetylmuramic acid [periplasm] | several | - | - | -
ARBtex: L-arabinose transport via diffusion (extracellular to periplasm) | L-Arabinose [extracellular space] <=> L-Arabinose [periplasm] | several | - | - | -
BALAtex: Beta-alanine transport via diffusion (extracellular to periplasm) | Beta-Alanine [extracellular space] <=> Beta-Alanine [periplasm] | several | - | - | -
CD2tex: Cadmium (Cd+2) transport via diffusion (extracellular to periplasm) | Cadmium [extracellular space] <=> Cadmium [periplasm] | several | - | - | -
CLtex: Chloride (Cl-1) transport via diffusion (extracellular to periplasm) | Chloride [extracellular space] <=> Chloride [periplasm] | several | - | - | -
COBALT2tex: Cobalt (Co+2) transport via diffusion (extracellular to periplasm) | Co2+ [extracellular space] <=> Co2+ [periplasm] | several | - | - | -
CRNtex: L-carnitine transport via diffusion (extracellular to periplasm) | L-Carnitine [extracellular space] <=> L-Carnitine [periplasm] | several | - | - | -
CUtex: Copper (Cu+1) transport via diffusion (extracellular to periplasm) | Cu+ [extracellular space] <=> Cu+ [periplasm] | several | - | - | -
CYStex: L-cysteine transport via diffusion (extracellular to periplasm) | L-Cysteine [extracellular space] <=> L-Cysteine [periplasm] | several | - | - | -
CYTDtex: Cytidine transport via diffusion (extracellular to periplasm) | Cytidine [extracellular space] <=> Cytidine [periplasm] | several | - | - | -
DRIBtex: Deoxyribose transport via diffusion extracellular to periplasm | Deoxyribose [extracellular space] <=> Deoxyribose [periplasm] | several | - | - | -
DSERtex: D-serine transport via diffusion (extracellular to periplasm) | D-Serine [extracellular space] <=> D-Serine [periplasm] | several | - | - | -
FE2tex: Iron (II) transport via diffusion (extracellular to periplasm) | Fe2+ [extracellular space] <=> Fe2+ [periplasm] | several | - | - | -
FRUURtex: D-fructuronate transport via diffusion (extracellular) | D-Fructuronate [extracellular space] <=> D-Fructuronate [periplasm] | several | - | - | -
GALCTNtex: D-galactonate transport via diffusion (extracellular to periplasm) | D-Galactonate [extracellular space] <=> D-Galactonate [periplasm] | several | - | - | -
GBBTNtex: Gamma-butyrobetaine transport via diffusion (extracellular to periplasm) | Gamma-butyrobetaine [extracellular space] <=> Gamma-butyrobetaine [periplasm] | several | - | - | -
GLYtex: Glycine transport via diffusion (extracellular to periplasm) | Glycine [extracellular space] <=> Glycine [periplasm] | several | - | - | -
GSNtex: Guanosine transport via diffusion (extracellular to periplasm) | Guanosine [extracellular space] <=> Guanosine [periplasm] | several | - | - | -
H2Otex: H2O transport via diffusion (extracellular to periplasm) | H2O [extracellular space] <=> H2O [periplasm] | several | - | none (spontaneous) | -
HG2tex: Mercury (Hg+2) transport via diffusion (extracellular to periplasm) | Hg2+ [extracellular space] <=> Hg2+ [periplasm] | several | - | - | -
MG2tex: Magnesium (Mg+2) transport via diffusion (extracellular to periplasm) | Magnesium [extracellular space] <=> Magnesium [periplasm] | several | - | - | -
MNtex: Manganese (Mn+2) transport via diffusion (extracellular to periplasm) | Mn2+ [extracellular space] <=> Mn2+ [periplasm] | several | - | - | -
NH4tex: Ammonia transport via diffusion (extracellular to periplasm) | Ammonium [extracellular space] <=> Ammonium [periplasm] | several | - | none (spontaneous) | -
NO2tex: Nitrite transport via diffusion (extracellular to periplasm) | Nitrite [extracellular space] <=> Nitrite [periplasm] | several | - | - | -
PItex: Phosphate transport via diffusion (extracellular to periplasm) | Phosphate [extracellular space] <=> Phosphate [periplasm] | several | - | - | -
PTRCtex: Putrescine transport via diffusion (extracellular to periplasm) | Putrescine [extracellular space] <=> Putrescine [periplasm] | several | - | - | -
XYLtex: D-xylose transport via diffusion (extracellular to periplasm) | D-Xylose [extracellular space] <=> D-Xylose [periplasm] | several | - | - | -